One subsystem of Model Exported from COBRA Toolbox (emilpaulitz/PCM), a genome-scale metabolic model of an organism or community that the file does not name: 60 reactions and 26 genes.

- Malate + NAD+ + 0.447474 prot_standard -> NADH + Pyruvate + CO2, carbon dioxide in the chloroplast. (S)-malate:NAD+ oxidoreductase (decarboxylating) (EC 1.1.1.38, 1.1.1.39), no gene assigned. Rhea 12653, 12654; KEGG R00214; MetaNetX MNXR101446. Imported from aragem model, gpr from Uniprot
- H2O, water + Ribulose 1,5-bisphosphate + CO2, carbon dioxide + 1.14905 prot_G00057 + 1.73374 prot_G01617 -> 2 H+, proton + 2 3-Phosphoglycerate + rubisco carboxylation/oxygenation constraint in the chloroplast. RuBisCO (EC 4.1.1.39), encoded by ATTul_0_CG10330 and ATTul_0_1G59960. Rhea 23124, 23125; KEGG R00024; MetaNetX MNXR191185.
- NADPH + Oxaloacetate + H+, proton + 0.00736568 prot_G01303 -> NADP+ + Malate in the chloroplast. (S)-malate:NADP+ oxidoreductase (reversible) (EC 1.1.1.82), encoded by ATTul_0_5G56680. Rhea 10824, 10825; KEGG R00343; MetaNetX MNXR101444.
- NADP+ + Malate + 0.00736568 prot_G01303 -> NADPH + Oxaloacetate + H+, proton in the chloroplast. (S)-malate:NADP+ oxidoreductase (EC 1.1.1.82), encoded by ATTul_0_5G56680. Rhea 10824, 10825; KEGG R00343; MetaNetX MNXR101444.
- Orthophosphate + Oxaloacetate + H+, proton + 0.447474 prot_standard -> H2O, water + Phosphoenolpyruvate + CO2, carbon dioxide in the chloroplast. phosphate:oxaloacetate carboxy-lyase (adding phosphate;phosphoenolpyruvate-forming) (EC 4.1.1.31), no gene assigned. KEGG R00345; MetaNetX MNXR103096. Imported from aragem model, gpr from Uniprot
- H2O, water + Fructose 1,6-bisphosphate + 4.18011 prot_G00896 -> Orthophosphate + 2 H+, proton + D-Fructose 6-phosphate in the chloroplast. D-Fructose-1,6-bisphosphate 1-phosphohydrolase (EC 3.1.3.11), encoded by ATTul_0_3G49050. Rhea 11064, 11065; KEGG R00762; MetaNetX MNXR147046.
- NADH + H+, proton + 3-Phospho-D-glyceroyl phosphate + 0.140667 prot_G00036 -> Orthophosphate + Glyceraldehyde 3-phosphate + NAD+ in the chloroplast. D-glyceraldehyde-3-phosphate:NAD+ oxidoreductase (phosphorylating) (reversible) (EC 1.2.1.12, 1.2.1.59), encoded by ATTul_0_1G25090. Rhea 10300, 10301; KEGG R01061; MetaNetX MNXR191943.
- Glyceraldehyde 3-phosphate + 0.00227774 prot_G00572 -> glycerone phosphate in the chloroplast. D-glyceraldehyde-3-phosphate aldose-ketose-isomerase (EC 5.3.1.1), encoded by ATTul_0_2G21180. Rhea 18585, 18586; KEGG R01015; MetaNetX MNXR146574.
- glycerone phosphate + 0.00711163 prot_G00572 -> Glyceraldehyde 3-phosphate in the chloroplast. D-glyceraldehyde-3-phosphate aldose-ketose-isomerase (reversible) (EC 5.3.1.1), encoded by ATTul_0_2G21180. Rhea 18585, 18586; KEGG R01015; MetaNetX MNXR146574.
- Orthophosphate + Glyceraldehyde 3-phosphate + NAD+ + 0.0862292 prot_G00036 -> NADH + H+, proton + 3-Phospho-D-glyceroyl phosphate in the chloroplast. D-glyceraldehyde-3-phosphate:NAD+ oxidoreductase (phosphorylating) (EC 1.2.1.12, 1.2.1.59), encoded by ATTul_0_1G25090. Rhea 10300, 10301; KEGG R01061; MetaNetX MNXR191943.
- NADH + H+, proton + 3-Phospho-D-glyceroyl phosphate + 0.140475 prot_G00385 -> Orthophosphate + Glyceraldehyde 3-phosphate + NAD+ in the chloroplast. D-glyceraldehyde-3-phosphate:NAD+ oxidoreductase (phosphorylating) (reversible) (EC 1.2.1.12, 1.2.1.59), encoded by ATTul_0_1G71750. Rhea 10300, 10301; KEGG R01061; MetaNetX MNXR191943.
- Orthophosphate + Glyceraldehyde 3-phosphate + NAD+ + 0.0861111 prot_G00385 -> NADH + H+, proton + 3-Phospho-D-glyceroyl phosphate in the chloroplast. D-glyceraldehyde-3-phosphate:NAD+ oxidoreductase (phosphorylating) (EC 1.2.1.12, 1.2.1.59), encoded by ATTul_0_1G71750. Rhea 10300, 10301; KEGG R01061; MetaNetX MNXR191943.
- NADPH + H+, proton + 3-Phospho-D-glyceroyl phosphate + 0.0234215 prot_G00812 -> NADP+ + Orthophosphate + Glyceraldehyde 3-phosphate in the chloroplast. D-glyceraldehyde-3-phosphate:NADP+ oxidoreductase (phosphorylating) (EC 1.2.1.13, 1.2.1.59), encoded by ATTul_0_3G35510. Rhea 10296, 10297; KEGG R01063; MetaNetX MNXR191945.
- D-Fructose 6-phosphate + Glyceraldehyde 3-phosphate + 0.173234 prot_G00521 -> 2 H+, proton + Xylulose 5-phosphate + Erythrose 4-phosphate in the chloroplast. D-Fructose 6-phosphate:D-glyceraldehyde-3-phosphate glycolaldehyde transferase (EC 2.2.1.1), encoded by ATTul_0_2G44070. Rhea 27626, 27627; KEGG R01067; MetaNetX MNXR106812.
- NADPH + H+, proton + 3-Phospho-D-glyceroyl phosphate + 0.0236224 prot_G00003 + 0.0262371 prot_G00159 -> NADP+ + Orthophosphate + Glyceraldehyde 3-phosphate in the chloroplast. D-glyceraldehyde-3-phosphate:NADP+ oxidoreductase (phosphorylating) (EC 1.2.1.13, 1.2.1.59), encoded by ATTul_0_1G21780 and ATTul_0_1G42120. Rhea 10296, 10297; KEGG R01063; MetaNetX MNXR191945.
- D-Fructose 6-phosphate + Glyceraldehyde 3-phosphate + 0.173354 prot_G00944 -> 2 H+, proton + Xylulose 5-phosphate + Erythrose 4-phosphate in the chloroplast. D-Fructose 6-phosphate:D-glyceraldehyde-3-phosphate glycolaldehyde transferase (EC 2.2.1.1), encoded by ATTul_0_3G55330. Rhea 27626, 27627; KEGG R01067; MetaNetX MNXR106812.
- NADPH + H+, proton + 3-Phospho-D-glyceroyl phosphate + 0.0236224 prot_G00003 + 0.0234215 prot_G00812 -> NADP+ + Orthophosphate + Glyceraldehyde 3-phosphate in the chloroplast. D-glyceraldehyde-3-phosphate:NADP+ oxidoreductase (phosphorylating) (EC 1.2.1.13, 1.2.1.59), encoded by ATTul_0_1G21780 and ATTul_0_3G35510. Rhea 10296, 10297; KEGG R01063; MetaNetX MNXR191945.
- 4 H+, proton + glycerone phosphate + Glyceraldehyde 3-phosphate + 1.22417 prot_G00484 -> Fructose 1,6-bisphosphate in the chloroplast. D-fructose-1,6-bisphosphate D-glyceraldehyde-3-phosphate-lyase (glycerone-phosphate-forming) (reversible) (EC 4.1.2.13), encoded by ATTul_0_2G10320. Rhea 14729, 14730; KEGG R01068; MetaNetX MNXR153519.
- Fructose 1,6-bisphosphate + 0.151835 prot_G00484 -> 4 H+, proton + glycerone phosphate + Glyceraldehyde 3-phosphate in the chloroplast. D-fructose-1,6-bisphosphate D-glyceraldehyde-3-phosphate-lyase (glycerone-phosphate-forming) (EC 4.1.2.13), encoded by ATTul_0_2G10320. Rhea 14729, 14730; KEGG R01068; MetaNetX MNXR153519.
- NADPH + H+, proton + 3-Phospho-D-glyceroyl phosphate + 0.0262371 prot_G00159 + 0.0234215 prot_G00812 -> NADP+ + Orthophosphate + Glyceraldehyde 3-phosphate in the chloroplast. D-glyceraldehyde-3-phosphate:NADP+ oxidoreductase (phosphorylating) (EC 1.2.1.13, 1.2.1.59), encoded by ATTul_0_1G42120 and ATTul_0_3G35510. Rhea 10296, 10297; KEGG R01063; MetaNetX MNXR191945.
- 4 H+, proton + glycerone phosphate + Glyceraldehyde 3-phosphate + 1.24014 prot_G00618 -> Fructose 1,6-bisphosphate in the chloroplast. D-fructose-1,6-bisphosphate D-glyceraldehyde-3-phosphate-lyase (glycerone-phosphate-forming) (reversible) (EC 4.1.2.13), encoded by ATTul_0_2G21350. Rhea 14729, 14730; KEGG R01068; MetaNetX MNXR153519.
- Fructose 1,6-bisphosphate + 0.153816 prot_G00618 -> 4 H+, proton + glycerone phosphate + Glyceraldehyde 3-phosphate in the chloroplast. D-fructose-1,6-bisphosphate D-glyceraldehyde-3-phosphate-lyase (glycerone-phosphate-forming) (EC 4.1.2.13), encoded by ATTul_0_2G21350. Rhea 14729, 14730; KEGG R01068; MetaNetX MNXR153519.
- 2 H+, proton + Xylulose 5-phosphate + Erythrose 4-phosphate + 0.173234 prot_G00521 -> D-Fructose 6-phosphate + Glyceraldehyde 3-phosphate in the chloroplast. D-Fructose 6-phosphate:D-glyceraldehyde-3-phosphate glycolaldehyde transferase (reversible) (EC 2.2.1.1), encoded by ATTul_0_2G44070. Rhea 27626, 27627; KEGG R01067; MetaNetX MNXR106812.
- 4 H+, proton + glycerone phosphate + Glyceraldehyde 3-phosphate + 1.24274 prot_G01101 -> Fructose 1,6-bisphosphate in the chloroplast. D-fructose-1,6-bisphosphate D-glyceraldehyde-3-phosphate-lyase (glycerone-phosphate-forming) (reversible) (EC 4.1.2.13), encoded by ATTul_0_4G46450. Rhea 14729, 14730; KEGG R01068; MetaNetX MNXR153519.
- Fructose 1,6-bisphosphate + 0.154139 prot_G01101 -> 4 H+, proton + glycerone phosphate + Glyceraldehyde 3-phosphate in the chloroplast. D-fructose-1,6-bisphosphate D-glyceraldehyde-3-phosphate-lyase (glycerone-phosphate-forming) (EC 4.1.2.13), encoded by ATTul_0_4G46450. Rhea 14729, 14730; KEGG R01068; MetaNetX MNXR153519.
- 2 H+, proton + Xylulose 5-phosphate + Erythrose 4-phosphate + 0.173354 prot_G00944 -> D-Fructose 6-phosphate + Glyceraldehyde 3-phosphate in the chloroplast. D-Fructose 6-phosphate:D-glyceraldehyde-3-phosphate glycolaldehyde transferase (reversible) (EC 2.2.1.1), encoded by ATTul_0_3G55330. Rhea 27626, 27627; KEGG R01067; MetaNetX MNXR106812.
- Glyceraldehyde 3-phosphate + alpha,beta-Dihydroxyethyl-TPP + 0.173234 prot_G00521 -> ThPP, Thiamine pyrophosphate + 2 H+, proton + Xylulose 5-phosphate in the chloroplast. D-xylulose-5-phosphate:thiamin diphosphate glycolaldehydetransferase; (reversible) (EC 2.2.1.1), encoded by ATTul_0_2G44070. KEGG R06861; MetaNetX MNXR110598.
- ThPP, Thiamine pyrophosphate + 2 H+, proton + Xylulose 5-phosphate + 0.173234 prot_G00521 -> Glyceraldehyde 3-phosphate + alpha,beta-Dihydroxyethyl-TPP in the chloroplast. D-xylulose-5-phosphate:thiamin diphosphate glycolaldehydetransferase; (EC 2.2.1.1), encoded by ATTul_0_2G44070. KEGG R06861; MetaNetX MNXR110598.
- Glyceraldehyde 3-phosphate + alpha,beta-Dihydroxyethyl-TPP + 0.173354 prot_G00944 -> ThPP, Thiamine pyrophosphate + 2 H+, proton + Xylulose 5-phosphate in the chloroplast. D-xylulose-5-phosphate:thiamin diphosphate glycolaldehydetransferase; (reversible) (EC 2.2.1.1), encoded by ATTul_0_3G55330. KEGG R06861; MetaNetX MNXR110598.
- ThPP, Thiamine pyrophosphate + 2 H+, proton + Xylulose 5-phosphate + 0.173354 prot_G00944 -> Glyceraldehyde 3-phosphate + alpha,beta-Dihydroxyethyl-TPP in the chloroplast. D-xylulose-5-phosphate:thiamin diphosphate glycolaldehydetransferase; (EC 2.2.1.1), encoded by ATTul_0_3G55330. KEGG R06861; MetaNetX MNXR110598.
- D-Ribose 5-phosphate + alpha,beta-Dihydroxyethyl-TPP + 0.173234 prot_G00521 -> ThPP, Thiamine pyrophosphate + 2 H+, proton + Sedoheptulose 7-phosphate in the chloroplast. D-sedoheptulose-7-phosphate:thiamin diphosphate glycolaldehydetransferase (reversible) (EC 2.2.1.1), encoded by ATTul_0_2G44070. KEGG R06863; MetaNetX MNXR143595.
- ThPP, Thiamine pyrophosphate + 2 H+, proton + Sedoheptulose 7-phosphate + 0.173234 prot_G00521 -> D-Ribose 5-phosphate + alpha,beta-Dihydroxyethyl-TPP in the chloroplast. D-sedoheptulose-7-phosphate:thiamin diphosphate glycolaldehydetransferase (EC 2.2.1.1), encoded by ATTul_0_2G44070. KEGG R06863; MetaNetX MNXR143595.
- D-Ribose 5-phosphate + 0.000129888 prot_G00852 -> Ribulose 5-phosphate in the chloroplast. D-ribose-5-phosphate aldose-ketose-isomerase (EC 5.3.1.6), encoded by ATTul_0_3G13890. KEGG R01056; MetaNetX MNXR189850.
- Ribulose 5-phosphate + 0.00196342 prot_G00852 -> D-Ribose 5-phosphate in the chloroplast. D-ribose-5-phosphate aldose-ketose-isomerase (reversible) (EC 5.3.1.6), encoded by ATTul_0_3G13890. KEGG R01056; MetaNetX MNXR189850.
- D-Ribose 5-phosphate + alpha,beta-Dihydroxyethyl-TPP + 0.173354 prot_G00944 -> ThPP, Thiamine pyrophosphate + 2 H+, proton + Sedoheptulose 7-phosphate in the chloroplast. D-sedoheptulose-7-phosphate:thiamin diphosphate glycolaldehydetransferase (reversible) (EC 2.2.1.1), encoded by ATTul_0_3G55330. KEGG R06863; MetaNetX MNXR143595.
- ThPP, Thiamine pyrophosphate + 2 H+, proton + Sedoheptulose 7-phosphate + 0.173354 prot_G00944 -> D-Ribose 5-phosphate + alpha,beta-Dihydroxyethyl-TPP in the chloroplast. D-sedoheptulose-7-phosphate:thiamin diphosphate glycolaldehydetransferase (EC 2.2.1.1), encoded by ATTul_0_3G55330. KEGG R06863; MetaNetX MNXR143595.
- Adenosine 5-triphosphate + Ribulose 5-phosphate + 0.0168559 prot_G00327 -> Adenosine 5-diphosphate + H+, proton + Ribulose 1,5-bisphosphate in the chloroplast. Ru5P kinase (EC 2.7.1.19), encoded by ATTul_0_1G38650. Rhea 19365, 19366; KEGG R01523; MetaNetX MNXR191166.
- Adenosine 5-diphosphate + 3-Phospho-D-glyceroyl phosphate + 0.00435667 prot_G00325 -> Adenosine 5-triphosphate + 3-Phosphoglycerate in the chloroplast. ATP:3-phospho-D-glycerate 1-phosphotransferase (reversible) (EC 2.7.2.3), encoded by ATTul_0_1G51580. Rhea 14801, 14802; KEGG R01512; MetaNetX MNXR191159.
- Adenosine 5-triphosphate + 3-Phosphoglycerate + 0.135432 prot_G00325 -> Adenosine 5-diphosphate + 3-Phospho-D-glyceroyl phosphate in the chloroplast. ATP:3-phospho-D-glycerate 1-phosphotransferase (EC 2.7.2.3), encoded by ATTul_0_1G51580. Rhea 14801, 14802; KEGG R01512; MetaNetX MNXR191159.
- Adenosine 5-diphosphate + 3-Phospho-D-glyceroyl phosphate + 0.00435878 prot_G00917 -> Adenosine 5-triphosphate + 3-Phosphoglycerate in the chloroplast. ATP:3-phospho-D-glycerate 1-phosphotransferase (reversible) (EC 2.7.2.3), encoded by ATTul_0_3G21570. Rhea 14801, 14802; KEGG R01512; MetaNetX MNXR191159.
- Adenosine 5-triphosphate + 3-Phosphoglycerate + 0.135498 prot_G00917 -> Adenosine 5-diphosphate + 3-Phospho-D-glyceroyl phosphate in the chloroplast. ATP:3-phospho-D-glycerate 1-phosphotransferase (EC 2.7.2.3), encoded by ATTul_0_3G21570. Rhea 14801, 14802; KEGG R01512; MetaNetX MNXR191159.
- H2O, water + Ribulose 1,5-bisphosphate + CO2, carbon dioxide + 1.14905 prot_G00057 + 3.0458 prot_G01622 -> 2 H+, proton + 2 3-Phosphoglycerate + rubisco carboxylation/oxygenation constraint in the chloroplast. RuBisCO (EC 4.1.1.39), encoded by ATTul_0_CG10450 and ATTul_0_1G59960. Rhea 23124, 23125; KEGG R00024; MetaNetX MNXR191185.
- H2O, water + Ribulose 1,5-bisphosphate + CO2, carbon dioxide + 1.14905 prot_G00057 + 3.0458 prot_G01599 -> 2 H+, proton + 2 3-Phosphoglycerate + rubisco carboxylation/oxygenation constraint in the chloroplast. RuBisCO (EC 4.1.1.39), encoded by ATTul_0_CG10550 and ATTul_0_1G59960. Rhea 23124, 23125; KEGG R00024; MetaNetX MNXR191185.
- H2O, water + Ribulose 1,5-bisphosphate + CO2, carbon dioxide + 1.15244 prot_G01389 + 1.73374 prot_G01617 -> 2 H+, proton + 2 3-Phosphoglycerate + rubisco carboxylation/oxygenation constraint in the chloroplast. RuBisCO (EC 4.1.1.39), encoded by ATTul_0_CG10330 and ATTul_0_5G37650. Rhea 23124, 23125; KEGG R00024; MetaNetX MNXR191185.
- H2O, water + Ribulose 1,5-bisphosphate + CO2, carbon dioxide + 1.15257 prot_G01300 + 1.73374 prot_G01617 -> 2 H+, proton + 2 3-Phosphoglycerate + rubisco carboxylation/oxygenation constraint in the chloroplast. RuBisCO (EC 4.1.1.39), encoded by ATTul_0_CG10330 and ATTul_0_5G37660. Rhea 23124, 23125; KEGG R00024; MetaNetX MNXR191185.
- H2O, water + Ribulose 1,5-bisphosphate + CO2, carbon dioxide + 1.15244 prot_G01389 + 3.0458 prot_G01622 -> 2 H+, proton + 2 3-Phosphoglycerate + rubisco carboxylation/oxygenation constraint in the chloroplast. RuBisCO (EC 4.1.1.39), encoded by ATTul_0_CG10450 and ATTul_0_5G37650. Rhea 23124, 23125; KEGG R00024; MetaNetX MNXR191185.
- H2O, water + Ribulose 1,5-bisphosphate + CO2, carbon dioxide + 1.15257 prot_G01300 + 3.0458 prot_G01622 -> 2 H+, proton + 2 3-Phosphoglycerate + rubisco carboxylation/oxygenation constraint in the chloroplast. RuBisCO (EC 4.1.1.39), encoded by ATTul_0_CG10450 and ATTul_0_5G37660. Rhea 23124, 23125; KEGG R00024; MetaNetX MNXR191185.
- H2O, water + Ribulose 1,5-bisphosphate + CO2, carbon dioxide + 1.15244 prot_G01389 + 3.0458 prot_G01599 -> 2 H+, proton + 2 3-Phosphoglycerate + rubisco carboxylation/oxygenation constraint in the chloroplast. RuBisCO (EC 4.1.1.39), encoded by ATTul_0_CG10550 and ATTul_0_5G37650. Rhea 23124, 23125; KEGG R00024; MetaNetX MNXR191185.
- H2O, water + Ribulose 1,5-bisphosphate + CO2, carbon dioxide + 1.15257 prot_G01300 + 3.0458 prot_G01599 -> 2 H+, proton + 2 3-Phosphoglycerate + rubisco carboxylation/oxygenation constraint in the chloroplast. RuBisCO (EC 4.1.1.39), encoded by ATTul_0_CG10550 and ATTul_0_5G37660. Rhea 23124, 23125; KEGG R00024; MetaNetX MNXR191185.
- glycerone phosphate + Erythrose 4-phosphate + 1.22417 prot_G00484 -> Sedoheptulose 1,7-bisphosphate in the chloroplast. sedoheptulose 1,7-bisphosphate D-glyceraldehyde-3-phosphate-lyase (reversible) (EC 4.1.2.13), encoded by ATTul_0_2G10320. Rhea 30167, 30168; KEGG R01829; MetaNetX MNXR146784.
- Sedoheptulose 1,7-bisphosphate + 3264.44 prot_G00484 -> glycerone phosphate + Erythrose 4-phosphate in the chloroplast. sedoheptulose 1,7-bisphosphate D-glyceraldehyde-3-phosphate-lyase (EC 4.1.2.13), encoded by ATTul_0_2G10320. Rhea 30167, 30168; KEGG R01829; MetaNetX MNXR146784.
- glycerone phosphate + Erythrose 4-phosphate + 1.24014 prot_G00618 -> Sedoheptulose 1,7-bisphosphate in the chloroplast. sedoheptulose 1,7-bisphosphate D-glyceraldehyde-3-phosphate-lyase (reversible) (EC 4.1.2.13), encoded by ATTul_0_2G21350. Rhea 30167, 30168; KEGG R01829; MetaNetX MNXR146784.
- Sedoheptulose 1,7-bisphosphate + 3307.04 prot_G00618 -> glycerone phosphate + Erythrose 4-phosphate in the chloroplast. sedoheptulose 1,7-bisphosphate D-glyceraldehyde-3-phosphate-lyase (EC 4.1.2.13), encoded by ATTul_0_2G21350. Rhea 30167, 30168; KEGG R01829; MetaNetX MNXR146784.
- glycerone phosphate + Erythrose 4-phosphate + 1.24274 prot_G01101 -> Sedoheptulose 1,7-bisphosphate in the chloroplast. sedoheptulose 1,7-bisphosphate D-glyceraldehyde-3-phosphate-lyase (reversible) (EC 4.1.2.13), encoded by ATTul_0_4G46450. Rhea 30167, 30168; KEGG R01829; MetaNetX MNXR146784.
- Sedoheptulose 1,7-bisphosphate + 3313.98 prot_G01101 -> glycerone phosphate + Erythrose 4-phosphate in the chloroplast. sedoheptulose 1,7-bisphosphate D-glyceraldehyde-3-phosphate-lyase (EC 4.1.2.13), encoded by ATTul_0_4G46450. Rhea 30167, 30168; KEGG R01829; MetaNetX MNXR146784.
- H2O, water + Sedoheptulose 1,7-bisphosphate + 2.33294 prot_G00885 -> Orthophosphate + Sedoheptulose 7-phosphate in the chloroplast. Sedoheptulose 1,7-bisphosphate 1-phosphohydrolase (EC 3.1.3.11, 3.1.3.37), encoded by ATTul_0_3G50740. Rhea 17461, 17462; KEGG R01845; MetaNetX MNXR146377.
- Glutamate + Oxaloacetate + 0.0205236 prot_G00586 -> alpha-Ketoglutarate, 2-Oxoglutarate + Aspartate in the chloroplast. L-Aspartate:2-oxoglutarate aminotransferase (reversible) (EC 2.6.1.1), encoded by ATTul_0_2G22120. Rhea 21824, 21825; KEGG R00355; MetaNetX MNXR192556.
- alpha-Ketoglutarate, 2-Oxoglutarate + Aspartate + 0.0205236 prot_G00586 -> Glutamate + Oxaloacetate in the chloroplast. L-Aspartate:2-oxoglutarate aminotransferase (EC 2.6.1.1), encoded by ATTul_0_2G22120. Rhea 21824, 21825; KEGG R00355; MetaNetX MNXR192556.
- Glutamate + Oxaloacetate + 0.0201239 prot_G01163 -> alpha-Ketoglutarate, 2-Oxoglutarate + Aspartate in the chloroplast. L-Aspartate:2-oxoglutarate aminotransferase (reversible) (EC 2.6.1.1), encoded by ATTul_0_4G39480. Rhea 21824, 21825; KEGG R00355; MetaNetX MNXR192556.
- alpha-Ketoglutarate, 2-Oxoglutarate + Aspartate + 0.0201239 prot_G01163 -> Glutamate + Oxaloacetate in the chloroplast. L-Aspartate:2-oxoglutarate aminotransferase (EC 2.6.1.1), encoded by ATTul_0_4G39480. Rhea 21824, 21825; KEGG R00355; MetaNetX MNXR192556.

Genes: ATTul_0_5G56680, ATTul_0_2G22120, ATTul_0_4G39480, ATTul_0_3G49050, ATTul_0_2G21180, ATTul_0_3G13890, ATTul_0_1G25090, ATTul_0_1G71750, ATTul_0_3G35510, ATTul_0_1G21780, ATTul_0_1G42120, ATTul_0_2G44070, ATTul_0_3G55330, ATTul_0_2G10320, ATTul_0_2G21350, ATTul_0_4G46450, ATTul_0_1G51580, ATTul_0_3G21570, ATTul_0_3G50740, ATTul_0_CG10330, ATTul_0_1G59960, ATTul_0_CG10450, ATTul_0_CG10550, ATTul_0_5G37650, ATTul_0_5G37660, ATTul_0_1G38650

Subsystem: Calvin-Benson cycle